KBase model GCF_001302585.1: Pentose phosphate pathway
Organism: Kibdelosporangium phytohabitans
17 reactions and 27 genes.
The model file names no subsystems; reactions are grouped by the subsystem or pathway that their identifiers have in BiGG, VMH, KEGG or MetaCyc, so a group may be only a fragment of its pathway.

- ATP + D-Ribose <-> ADP + H+ + ribose-5-phosphate in the cytosol. ATP:D-ribose 5-phosphotransferase (EC 2.7.1.15), encoded by AOZ06_RS14540 and AOZ06_RS52790 and AOZ06_RS28665. KEGG R01051.
- ribose-5-phosphate <-> D-Ribulose5-phosphate in the cytosol. D-ribose-5-phosphate aldose-ketose-isomerase (EC 5.3.1.6), encoded by AOZ06_RS11340. KEGG R01056.
- D-Ribulose5-phosphate <-> D-Xylulose5-phosphate in the cytosol. D-Ribulose-5-phosphate 3-epimerase (EC 5.1.3.1), encoded by AOZ06_RS36530. KEGG R01529.
- Phosphate + D-Xylulose5-phosphate -> H2O + Glyceraldehyde3-phosphate + Acetylphosphate in the cytosol. D-Xylulose 5-phosphate D-glyceraldehyde-3-phosphate-lyase (adding phosphate; acetyl-phosphate-forming) (EC 4.1.2.22, 4.1.2.9), encoded by AOZ06_RS20775. KEGG R01621.
- 2-Keto-3-deoxy-6-phosphogluconate <-> Pyruvate + Glyceraldehyde3-phosphate in the cytosol. 2-dehydro-3-deoxy-D-gluconate-6-phosphate D-glyceraldehyde-3-phosphate-lyase (EC 4.1.2.-, 4.1.2.14), encoded by AOZ06_RS13990 and AOZ06_RS40575. KEGG R05605.
- Glyceraldehyde3-phosphate + Sedoheptulose7-phosphate <-> D-fructose-6-phosphate + D-Erythrose4-phosphate in the cytosol. sedoheptulose-7-phosphate:D-glyceraldehyde-3-phosphate glyceronetransferase (EC 2.2.1.2), encoded by AOZ06_RS26300 and AOZ06_RS36305. KEGG R08575.
- deoxyribose-5-phosphate <-> Acetaldehyde + Glyceraldehyde3-phosphate in the cytosol. 2-deoxy-D-ribose-5-phosphate acetaldehyde-lyase (D-glyceraldehyde-3-phosphate-forming) (EC 4.1.2.4), encoded by AOZ06_RS48650. KEGG R01066.
- Glyceraldehyde3-phosphate + Sedoheptulose7-phosphate <-> ribose-5-phosphate + D-Xylulose5-phosphate in the cytosol. Sedoheptulose-7-phosphate:D-glyceraldehyde-3-phosphate glycolaldehyde transferase (EC 2.2.1.1), encoded by (AOZ06_RS36300 and AOZ06_RS26305) or AOZ06_RS21305 or AOZ06_RS21300. KEGG R01641.
- ATP + ribose-5-phosphate <-> AMP + H+ + PRPP in the cytosol. ATP:D-ribose-5-phosphate diphosphotransferase (EC 2.7.6.1), encoded by AOZ06_RS05815. KEGG R01049.
- ATP + 2-keto-3-deoxygluconate <-> ADP + H+ + 2-Keto-3-deoxy-6-phosphogluconate in the cytosol. ATP:2-dehydro-3-deoxy-D-gluconate 6-phosphotransferase (EC 2.7.1.178, 2.7.1.45), encoded by AOZ06_RS40560. KEGG R01541.
- ADP + H+ + deoxyribose-5-phosphate <-> ATP + Thyminose in the cytosol. Deoxyribokinase (EC 2.7.1.15), encoded by AOZ06_RS28665 and AOZ06_RS14540 and AOZ06_RS52790. KEGG R02750.
- NADP + beta-D-Glucose 6-phosphate <-> NADPH + H+ + 6-phospho-D-glucono-1-5-lactone in the cytosol. beta-D-Glucose-6-phosphate:NADP+ 1-oxoreductase (EC 1.1.1.49), encoded by AOZ06_RS36315. KEGG R02736.
- H2O + 6-phospho-D-glucono-1-5-lactone -> H+ + 6-Phospho-D-gluconate in the cytosol. 6-Phospho-D-glucono-1,5-lactone lactonohydrolase (EC 3.1.1.31), encoded by AOZ06_RS36375 or AOZ06_RS40585. KEGG R02035.
- 6-Phospho-D-gluconate -> H2O + 2-Keto-3-deoxy-6-phosphogluconate in the cytosol. 6-Phospho-D-gluconate hydro-lyase(2-dehydro-3-deoxy-6-phospho-D-gluconate-forming) (EC 4.2.1.12), encoded by AOZ06_RS13995. KEGG R02036.
- NADP + 6-Phospho-D-gluconate -> NADPH + CO2 + D-Ribulose5-phosphate in the cytosol. 6-Phospho-D-gluconate:NADP+ 2-oxidoreductase (decarboxylating) (EC 1.1.1.351, 1.1.1.44), encoded by AOZ06_RS43215 and AOZ06_RS00010. KEGG R01528.
- ATP + GLCN <-> ADP + H+ + 6-Phospho-D-gluconate in the cytosol. ATP:D-Gluconate 6-phosphotransferase (EC 2.7.1.12), encoded by AOZ06_RS07295. KEGG R01737.
- H2O + Gluconolactone -> H+ + GLCN in the cytosol. D-Glucono-1,5-lactone lactonohydrolase (EC 3.1.1.17), encoded by AOZ06_RS09775 and AOZ06_RS30795 and AOZ06_RS20825. KEGG R01519.

Genes: AOZ06_RS13990, AOZ06_RS40575, AOZ06_RS11340, AOZ06_RS14540, AOZ06_RS52790, AOZ06_RS28665, AOZ06_RS13995, AOZ06_RS40560, AOZ06_RS36530, AOZ06_RS36375, AOZ06_RS40585, AOZ06_RS26300, AOZ06_RS36305, AOZ06_RS48650, AOZ06_RS05815, AOZ06_RS43215, AOZ06_RS00010, AOZ06_RS20775, AOZ06_RS36300, AOZ06_RS26305, AOZ06_RS21305, AOZ06_RS21300, AOZ06_RS07295, AOZ06_RS36315, AOZ06_RS09775, AOZ06_RS30795, AOZ06_RS20825